# Biosynthesis of cofactors - Mariniplasma anaerobium
KEGG pathway manr01240
Organism: Mariniplasma anaerobium (Prokaryotes > Bacteria > Mycoplasmatota > Mariniplasma)
Genes are placed on KEGG's reference pathway by orthology. The organism may not use every step.
Class: Pathway map

[C1-unit interconversion, prokaryotes (module M00140, complete in this genome)]
1) Tetrahydrofolate => 5,10-Methylenetetrahydrofolate. 5,10-Methylenetetrahydrofolate + Glycine + H2O <=> Tetrahydrofolate + L-Serine (R00945, EC 2.1.2.1). Catalysed by glycine hydroxymethyltransferase: glyA (MPAN_001900).
2) 5,10-Methylenetetrahydrofolate <=> 5,10-Methenyltetrahydrofolate. 5,10-Methylenetetrahydrofolate + NADP+ <=> 5,10-Methenyltetrahydrofolate + NADPH (R01220, EC 1.5.1.5). Catalysed by methylenetetrahydrofolate dehydrogenase (NADP+) / methenyltetrahydrofolate cyclohydrolase: folD (MPAN_001870).
3) 5,10-Methenyltetrahydrofolate <=> 10-Formyltetrahydrofolate. 5,10-Methenyltetrahydrofolate + H2O <=> 10-Formyltetrahydrofolate + H+ (R01655, EC 3.5.4.9). Catalysed by methylenetetrahydrofolate dehydrogenase (NADP+) / methenyltetrahydrofolate cyclohydrolase: folD; methenyltetrahydrofolate cyclohydrolase: MPAN_001560.
4) 10-Formyltetrahydrofolate => Tetrahydrofolate. Tetrahydrofolate + Formate + ATP <=> ADP + Orthophosphate + 10-Formyltetrahydrofolate (R00943, EC 6.3.4.3). Catalysed by formate--tetrahydrofolate ligase: fhs (MPAN_001860).

[Pimeloyl-ACP biosynthesis, BioC-BioH pathway, malonyl-ACP => pimeloyl-ACP (module M00572, partly present)]
1) Malonyl-[acyl-carrier protein] => Malonyl-[acp] methyl ester. Reaction R09543. No gene is listed for this step.
2) Malonyl-[acp] methyl ester => 3-Ketoglutaryl-[acp] methyl ester. Malonyl-[acp] methyl ester + Malonyl-[acyl-carrier protein] <=> 3-Ketoglutaryl-[acp] methyl ester + CO2 + Acyl-carrier protein (R10115, EC 2.3.1.179). Catalysed by 3-oxoacyl-[acyl-carrier-protein] synthase II: fabF (MPAN_011910).
3) 3-Ketoglutaryl-[acp] methyl ester => 3-Hydroxyglutaryl-[acp] methyl ester. 3-Ketoglutaryl-[acp] methyl ester + NADPH + H+ <=> 3-Hydroxyglutaryl-[acp] methyl ester + NADP+ (R10116, EC 1.1.1.100). Catalysed by 3-oxoacyl-[acyl-carrier protein] reductase: MPAN_009110, fabG_2 (MPAN_011920).
4) 3-Hydroxyglutaryl-[acp] methyl ester => Enoylglutaryl-[acp] methyl ester. 3-Hydroxyglutaryl-[acp] methyl ester <=> Enoylglutaryl-[acp] methyl ester + H2O (R10117, EC 4.2.1.59). Catalysed by 3-hydroxyacyl-[acyl-carrier-protein] dehydratase: fabZ (MPAN_011900).
5) Enoylglutaryl-[acp] methyl ester => Glutaryl-[acp] methyl ester. Reaction R10118. No gene is listed for this step.
6) Glutaryl-[acp] methyl ester => 3-Ketopimeloyl-[acp] methyl ester. Glutaryl-[acp] methyl ester + Malonyl-[acyl-carrier protein] <=> 3-Ketopimeloyl-[acp] methyl ester + CO2 + Acyl-carrier protein (R10119, EC 2.3.1.179). Catalysed by 3-oxoacyl-[acyl-carrier-protein] synthase II: fabF.
7) 3-Ketopimeloyl-[acp] methyl ester => 3-Hydroxypimeloyl-[acp] methyl ester. 3-Ketopimeloyl-[acp] methyl ester + NADPH + H+ <=> 3-Hydroxypimeloyl-[acp] methyl ester + NADP+ (R10120, EC 1.1.1.100). Catalysed by 3-oxoacyl-[acyl-carrier protein] reductase: MPAN_009110, fabG_2.
8) 3-Hydroxypimeloyl-[acp] methyl ester => Enoylpimeloyl-[acp] methyl ester. 3-Hydroxypimeloyl-[acp] methyl ester <=> Enoylpimeloyl-[acp] methyl ester + H2O (R10121, EC 4.2.1.59). Catalysed by 3-hydroxyacyl-[acyl-carrier-protein] dehydratase: fabZ.
9) Enoylpimeloyl-[acp] methyl ester => Pimeloyl-[acyl-carrier protein] methyl ester. Reaction R10122. No gene is listed for this step.
10) Pimeloyl-[acyl-carrier protein] methyl ester => Pimeloyl-[acyl-carrier protein]. Reaction R09725. No gene is listed for this step.

[Adenine ribonucleotide biosynthesis, IMP => ADP,ATP (module M00049, partly present)]
1) IMP => N6-(1,2-Dicarboxyethyl)-AMP. GTP + IMP + L-Aspartate <=> GDP + Orthophosphate + N6-(1,2-Dicarboxyethyl)-AMP (R01135, EC 6.3.4.4). Catalysed by adenylosuccinate synthase: purA (MPAN_011070).
2) N6-(1,2-Dicarboxyethyl)-AMP => AMP. N6-(1,2-Dicarboxyethyl)-AMP <=> Fumarate + AMP (R01083, EC 4.3.2.2). Catalysed by adenylosuccinate lyase: purB (MPAN_011060).
3) AMP => ADP. ATP + AMP <=> 2 ADP (R00127, EC 2.7.4.3). Catalysed by adenylate kinase: adk (MPAN_002430).
4) ADP => ATP. Reaction R00331. No gene is listed for this step.

[Pyrimidine ribonucleotide biosynthesis, UMP => UDP/UTP,CDP/CTP (module M00052, partly present)]
1) UMP <=> UDP. ATP + UMP <=> ADP + UDP (R00158, EC 2.7.4.22). Catalysed by uridylate kinase: pyrH (MPAN_014190).
2) UDP <=> UTP. Reaction R00156. No gene is listed for this step.
3) UTP => CTP. ATP + UTP + Ammonia <=> ADP + Orthophosphate + CTP (R00571, EC 6.3.4.2). Catalysed by CTP synthase: pyrG (MPAN_017420). Alternatively: ATP + UTP + L-Glutamine + H2O <=> ADP + Orthophosphate + CTP + L-Glutamate (R00573, EC 6.3.4.2). Catalysed by CTP synthase: pyrG.
4) CTP <=> CDP. Reaction R00570. No gene is listed for this step.

[Coenzyme A biosynthesis, pantothenate => CoA (module M00120, partly present)]
1) Pantothenate => D-4'-Phosphopantothenate. ATP + Pantothenate <=> ADP + D-4'-Phosphopantothenate (R03018, EC 2.7.1.33). Catalysed by type III pantothenate kinase: coaX (MPAN_009310).
2) D-4'-Phosphopantothenate => (R)-4'-Phosphopantothenoyl-L-cysteine. Reaction R04230 or R04231. No gene is listed for this step.
3) (R)-4'-Phosphopantothenoyl-L-cysteine => Pantetheine 4'-phosphate. Reaction R03269. No gene is listed for this step.
4) Pantetheine 4'-phosphate => Dephospho-CoA. ATP + Pantetheine 4'-phosphate <=> Diphosphate + Dephospho-CoA (R03035, EC 2.7.7.3). Catalysed by pantetheine-phosphate adenylyltransferase: coaD (MPAN_012490).
5) Dephospho-CoA => CoA. ATP + Dephospho-CoA <=> ADP + CoA (R00130, EC 2.7.1.24). Catalysed by dephospho-CoA kinase: coaE (MPAN_004910).

[Further reactions]
- L-Glutamate => L-Glutamyl-tRNA(Glu). tRNA(Glu) + L-Glutamate + ATP <=> L-Glutamyl-tRNA(Glu) + Diphosphate + AMP (R05578, EC 6.1.1.24). Catalysed by nondiscriminating glutamyl-tRNA synthetase: gltX (MPAN_002830).
- Coproporphyrinogen III => Protoporphyrinogen IX. Coproporphyrinogen III + 2 S-Adenosyl-L-methionine <=> Protoporphyrinogen IX + 2 CO2 + 2 L-Methionine + 2 5'-Deoxyadenosine (R06895, EC 1.3.98.3). Catalysed by oxygen-independent coproporphyrinogen III oxidase: hemN (MPAN_008950).
- 5-Amino-6-(5'-phospho-D-ribitylamino)uracil => 5-Amino-6-(1-D-ribitylamino)uracil. 5-Amino-6-(5'-phospho-D-ribitylamino)uracil + H2O <=> 5-Amino-6-(1-D-ribitylamino)uracil + Orthophosphate (R07280, EC 3.1.3.104). Catalysed by 5-amino-6-(5-phospho-D-ribitylamino)uracil phosphatase: MPAN_004670.
- Riboflavin => FMN. ATP + Riboflavin <=> ADP + FMN (R00549, EC 2.7.1.26). Catalysed by riboflavin kinase / FMN adenylyltransferase: ribC (MPAN_008820).
- FMN => FAD. ATP + FMN <=> Diphosphate + FAD (R00161, EC 2.7.7.2). Catalysed by riboflavin kinase / FMN adenylyltransferase: ribC.
- Adenylyl-[sulfur-carrier protein] => Thiocarboxy-[sulfur-carrier protein]. [Enzyme]-S-sulfanylcysteine + Adenylyl-[sulfur-carrier protein] + Reduced acceptor <=> AMP + Thiocarboxy-[sulfur-carrier protein] + [Enzyme]-cysteine + Acceptor (R07461, EC 2.8.1.4). Catalysed by tRNA uracil 4-sulfurtransferase: thiI (MPAN_014550).
- Cob(II)yrinate a,c diamide => Adenosyl cobyrinate a,c diamide. 2 ATP + 2 Cob(II)yrinate a,c diamide + [Reduced NADPH---hemoprotein reductase] <=> 2 Triphosphate + 2 Adenosyl cobyrinate a,c diamide + [Oxidized NADPH---hemoprotein reductase] (R12184, EC 2.5.1.17). Catalysed by cob(I)alamin adenosyltransferase: MPAN_008550.
- L-Formylkynurenine => L-Kynurenine. L-Formylkynurenine + H2O <=> Formate + L-Kynurenine (R01959, EC 3.5.1.9). Catalysed by arylformamidase: MPAN_012020.
- Deamino-NAD+ => NAD+. ATP + Deamino-NAD+ + L-Glutamine + H2O <=> AMP + Diphosphate + NAD+ + L-Glutamate (R00257, EC 6.3.5.1). Catalysed by NAD+ synthase (glutamine-hydrolysing): nadE (MPAN_007290).
- D-Fructose 6-phosphate => D-Mannose 6-phosphate. D-Mannose 6-phosphate <=> D-Fructose 6-phosphate (R00772, EC 5.3.1.8). Catalysed by mannose-6-phosphate isomerase: MPAN_010710.
- Dihydropteroate => Dihydrofolate. ATP + Dihydropteroate + L-Glutamate <=> ADP + Orthophosphate + Dihydrofolate (R02237, EC 6.3.2.12, 6.3.2.17). Catalysed by dihydrofolate synthase / folylpolyglutamate synthase: folC (MPAN_009500).
- Dihydrofolate <=> Tetrahydrofolate. Tetrahydrofolate + NAD+ <=> Dihydrofolate + NADH + H+ (R00936, EC 1.5.1.3). Catalysed by dihydrofolate reductase: dfrA (MPAN_008420).
- Dihydrofolate <=> Tetrahydrofolate. Tetrahydrofolate + NADP+ <=> Dihydrofolate + NADPH + H+ (R00939, EC 1.5.1.3). Catalysed by dihydrofolate reductase: dfrA.
- D-Glucose 1-phosphate => UDP-glucose. UTP + D-Glucose 1-phosphate <=> Diphosphate + UDP-glucose (R00289, EC 2.7.7.9). Catalysed by UTP--glucose-1-phosphate uridylyltransferase: gtaB (MPAN_000140).
- 2-Oxo-3-hydroxy-4-phosphobutanoate <=> O-Phospho-4-hydroxy-L-threonine. O-Phospho-4-hydroxy-L-threonine + 2-Oxoglutarate <=> 2-Oxo-3-hydroxy-4-phosphobutanoate + L-Glutamate (R05085, EC 2.6.1.52). Catalysed by phosphoserine aminotransferase: MPAN_015230.
- Thiamine => Thiamin diphosphate. ATP + Thiamine <=> AMP + Thiamin diphosphate (R00619, EC 2.7.6.2). Catalysed by thiamine pyrophosphokinase: MPAN_013050.
- L-Glutamine => Carbamoyl phosphate. 2 ATP + L-Glutamine + HCO3- + H2O <=> 2 ADP + Orthophosphate + L-Glutamate + Carbamoyl phosphate (R00575, EC 6.3.5.5). Catalysed by carbamoyl-phosphate synthase large subunit: MPAN_009970.
- Pimeloyl-[acyl-carrier protein] => 8-Amino-7-oxononanoate. Pimeloyl-[acyl-carrier protein] + L-Alanine <=> 8-Amino-7-oxononanoate + Acyl-carrier protein + CO2 (R10124, EC 2.3.1.47). Catalysed by 8-amino-7-oxononanoate synthase: MPAN_003050.
- Pimeloyl-CoA => 8-Amino-7-oxononanoate. Pimeloyl-CoA + L-Alanine <=> 8-Amino-7-oxononanoate + CoA + CO2 (R03210, EC 2.3.1.47). Catalysed by 8-amino-7-oxononanoate synthase: MPAN_003050.
- L-Valine <=> 3-Methyl-2-oxobutanoic acid. L-Valine + 2-Oxoglutarate <=> 3-Methyl-2-oxobutanoic acid + L-Glutamate (R01214, EC 2.6.1.42). Catalysed by branched-chain amino acid aminotransferase: ilvE (MPAN_009620).
- D-Ribose 5-phosphate + D-Glyceraldehyde 3-phosphate + L-Glutamine => Pyridoxal phosphate. D-Ribose 5-phosphate + D-Glyceraldehyde 3-phosphate + L-Glutamine <=> Pyridoxal phosphate + L-Glutamate + 3 H2O + Orthophosphate (R10089, EC 4.3.3.6). Catalysed by pyridoxal 5'-phosphate synthase pdxS subunit: MPAN_016850; pyridoxal 5'-phosphate synthase pdxT subunit: pdxT (MPAN_016860).
- 2,3-Dimethyl-5-phytylquinol <=> gamma-Tocopherol (R07502, EC 5.5.1.24). Catalysed by tocopherol cyclase: MPAN_016600.
- 2-Methyl-6-phytylquinol <=> delta-Tocopherol (R07503, EC 5.5.1.24). Catalysed by tocopherol cyclase: MPAN_016600.
- 6-Hydroxymethyl-7,8-dihydropterin diphosphate => N-[(7,8-Dihydropterin-6-yl)methyl]-4-(beta-D-ribofuranosyl)aniline 5'-phosphate. 6-Hydroxymethyl-7,8-dihydropterin diphosphate + 4-(beta-D-Ribofuranosyl)aniline 5'-phosphate <=> N-[(7,8-Dihydropterin-6-yl)methyl]-4-(beta-D-ribofuranosyl)aniline 5'-phosphate + Diphosphate (R10339, EC 2.5.1.105). Catalysed by 7,8-dihydropterin-6-yl-methyl-4-(beta-D-ribofuranosyl)aminobenzene 5'-phosphate synthase: MPAN_015190.
- Dihydrofolate <=> Folate. Dihydrofolate + NAD+ <=> Folate + NADH + H+ (R02235, EC 1.5.1.3). Catalysed by dihydrofolate reductase: dfrA.
- Folate => Tetrahydrofolate. Tetrahydrofolate + 2 NAD+ <=> Folate + 2 NADH + 2 H+ (R00937, EC 1.5.1.3). Catalysed by dihydrofolate reductase: dfrA.
- Tetrahydrofolate <=> THF-L-glutamate. ATP + Tetrahydrofolate + L-Glutamate <=> ADP + Orthophosphate + THF-L-glutamate (R00942, EC 6.3.2.17). Catalysed by dihydrofolate synthase / folylpolyglutamate synthase: folC.
- Folate => Tetrahydrofolate. Tetrahydrofolate + 2 NADP+ <=> Folate + 2 NADPH + 2 H+ (R00940, EC 1.5.1.3). Catalysed by dihydrofolate reductase: dfrA.
- Dihydrofolate <=> Folate. Dihydrofolate + NADP+ <=> Folate + NADPH + H+ (R02236, EC 1.5.1.3). Catalysed by dihydrofolate reductase: dfrA.
- Enzyme N6-(dihydrolipoyl)lysine <=> Enzyme N6-(lipoyl)lysine. Enzyme N6-(dihydrolipoyl)lysine + NAD+ <=> Enzyme N6-(lipoyl)lysine + NADH + H+ (R07618, EC 1.8.1.4). Catalysed by dihydrolipoyl dehydrogenase: MPAN_016470.
- L-Methionine => S-Adenosyl-L-methionine. Orthophosphate + Diphosphate + S-Adenosyl-L-methionine <=> ATP + L-Methionine + H2O (R00177, EC 2.5.1.6). Catalysed by S-adenosylmethionine synthetase: metK_1 (MPAN_010250), metK_2 (MPAN_012320).
- Nicotinate => Nicotinate D-ribonucleotide. Nicotinate D-ribonucleotide + Diphosphate + ADP + Orthophosphate <=> Nicotinate + 5-Phospho-alpha-D-ribose 1-diphosphate + ATP + H2O + H+ (R01724, EC 6.3.4.21). Catalysed by nicotinate phosphoribosyltransferase: MPAN_010900.
- Cob(I)alamin => Cobamide coenzyme. ATP + Cob(I)alamin <=> Triphosphate + Cobamide coenzyme (R01492, EC 2.5.1.17). Catalysed by cob(I)alamin adenosyltransferase: MPAN_008550.
- L-Cysteine => [Enzyme]-S-sulfanylcysteine. [Enzyme]-cysteine + L-Cysteine <=> [Enzyme]-S-sulfanylcysteine + L-Alanine (R07460, EC 2.8.1.7). Catalysed by cysteine desulfurase: iscS (MPAN_006680).
- Octanoic acid => [Lipoyl-carrier protein E2]-N6-octanoyl-L-lysine. ATP + Octanoic acid + Lipoyl-carrier protein E2 <=> [Lipoyl-carrier protein E2]-N6-octanoyl-L-lysine + AMP + Diphosphate (R12429, EC 6.3.1.20). Catalysed by lipoate---protein ligase: MPAN_007210.
- 7,8-Dihydrobiopterin => Tetrahydrobiopterin. Tetrahydrobiopterin + NADP+ <=> 7,8-Dihydrobiopterin + NADPH + H+ (R11765, EC 1.5.1.3). Catalysed by dihydrofolate reductase: dfrA.
- THF-polyglutamate <=> THF-polyglutamate. ATP + THF-polyglutamate(n) + L-Glutamate <=> ADP + Orthophosphate + THF-polyglutamate(n+1) (R04241, EC 6.3.2.17). Catalysed by dihydrofolate synthase / folylpolyglutamate synthase: folC.

[Modules complete in this genome]
- C1-unit interconversion, prokaryotes (M00140)
- Pyridoxal phosphate biosynthesis, R5P + glyceraldehyde-3P + glutamine => pyridoxal-P (M00916)
